Tryptophan metabolism in Ralstonia pickettii (strain 12J)
Subsystem of Path2Models BMID000000141919, a genome-scale metabolic model of Ralstonia pickettii (strain 12J). It holds 31 reactions and 47 genes.
The model assigns no subsystems; reactions are grouped by the KEGG pathway of their KEGG reaction, so a group may be only a fragment of its pathway. Arrows are two-way because the pipeline did not curate directions.

1. (S)-3-Hydroxybutanoyl-CoA hydro-lyase (MNXR1863_i), EC 4.2.1.-, 4.2.1.116, 4.2.1.17, 4.2.1.55
   H2O + crotonoyl-CoA(4-) <=> (S)-3-hydroxybutanoyl-CoA(4-)  (intracellular)
   Genes: Rpic_0159 or Rpic_2628 or Rpic_3114 or Rpic_4929 or MetaCyc_GH94_3893_MONOMER or MetaCyc_GH94_3943_MONOMER or MetaCyc_GH94_4035_MONOMER or MetaCyc_GH94_4036_MONOMER or MetaCyc_GH94_4539_MONOMER or MetaCyc_GH94_4770_MONOMER or MetaCyc_GH94_101_MONOMER or MetaCyc_GH94_117_MONOMER or MetaCyc_GH94_158_MONOMER or MetaCyc_GH94_352_MONOMER or MetaCyc_GH94_2199_MONOMER or MetaCyc_GH94_2665_MONOMER or MetaCyc_GH94_3159_MONOMER or MetaCyc_GH94_3160_MONOMER

2. (S)-3-Hydroxybutanoyl-CoA:NAD+ oxidoreductase (MNXR2899_i), EC 1.1.1.157, 1.1.1.211, 1.1.1.35
   H(+) + NADH(2-) + acetoacetyl-CoA(4-) <=> (S)-3-hydroxybutanoyl-CoA(4-) + NAD(+)  (intracellular)
   Genes: Rpic_0349 or Rpic_1447 or Rpic_4929 or Rpic_0090 or Rpic_2168

3. 2-oxoadipate dehydrogenase complex (MNXR103_i), EC 1.2.1.52, 1.2.4.2, 1.8.1.4, 2.3.1.61
   CoA + 2-oxoadipate(2-) + NAD(+) <=> NADH(2-) + CO(2) + glutaryl-CoA(5-)  (intracellular)
   Genes: Rpic_1097

4. Glutaryl-CoA:(acceptor) 2,3-oxidoreductase (decarboxylating) (MNXR58248_i), EC 1.3.8.6, 1.3.99.7
   CO(2) + crotonoyl-CoA(4-) + a reduced electron-transfer flavoprotein <=> Electron-transferring flavoprotein + glutaryl-CoA(5-)  (intracellular)
   Genes: Rpic_0706

5. L-tryptophan:oxygen 2-oxidoreductase (decarboxylating) (MNXR7538_i), EC 1.13.12.3
   dioxygen + L-tryptophan zwitterion <=> CO(2) + H2O + indole-3-acetamide  (intracellular)

6. 2-Amino-3-carboxymuconate semialdehyde carboxy-lyase (MNXR55825_i), EC 4.1.1.45
   2 H(+) + cis,cis-2-amino-3-(3-oxoprop-1-enyl)but-2-enedioate <=> CO(2) + 2-aminomuconic 6-semialdehyde  (intracellular)

7. 2-Aminomuconate semialdehyde:NAD+ 6-oxidoreductase (MNXR30698_i), EC 1.2.1.32
   H2O + 2-aminomuconic 6-semialdehyde + NAD(+) <=> 2 H(+) + NADH(2-) + 2-Aminomuconate  (intracellular)
   Genes: Rpic_4622 or MetaCyc_GH94_4685_MONOMER

8. 2-aminomuconate aminohydrolase (MNXR56512_i), EC 3.5.99.5
   H(+) + H2O + 2-Aminomuconate <=> H(+) + NH4(+) + (3E)-2-oxohex-3-enedioate  (intracellular)

9. 5-Hydroxykynurenamine:oxygen oxidoreductase(deaminating)(flavin-containing) (MNXR280_i), EC 1.4.3.4
   H2O + 5-hydroxykynurenamine + dioxygen <=> NH4(+) + H2O + hydrogen peroxide + quinoline-4,6-diol  (intracellular)
   Genes: Rpic_4331

10. 3-Hydroxykynurenamine:oxygen oxidoreductase(deaminating)(flavin-containing) (MNXR54910_i), EC 1.4.3.4
   dioxygen + 3-Hydroxykynurenamine <=> NH4(+) + hydrogen peroxide + quinoline-4,8-diol  (intracellular)
   Genes: Rpic_4331

11. 5-Hydroxytryptamine:oxygen oxidoreductase(deaminating)(flavin-containing) (MNXR276_i), EC 1.4.3.21, 1.4.3.22, 1.4.3.4
   H(+) + H2O + serotonin + dioxygen <=> H(+) + (5-hydroxyindol-3-yl)acetaldehyde + NH4(+) + hydrogen peroxide  (intracellular)
   Genes: Rpic_4331 or MetaCyc_GH94_4389_MONOMER

12. 5-Hydroxyindoleacetaldehyde:NAD+ oxidoreductase (MNXR275_i), EC 1.2.1.3
   2 H(+) + NADH(2-) + (5-hydroxyindol-3-yl)acetate <=> (5-hydroxyindol-3-yl)acetaldehyde + H2O + NAD(+)  (intracellular)
   Genes: Rpic_2498 or Rpic_2566

13. 5-hydroxyindoleacetaldehyde:oxygen oxidoreductase (MNXR274_i), EC 1.2.3.1
   H(+) + (5-hydroxyindol-3-yl)acetate + hydrogen peroxide <=> (5-hydroxyindol-3-yl)acetaldehyde + H2O + dioxygen  (intracellular)
   Genes: Rpic_2498 or Rpic_2566

14. substrate,reduced-flaboprotein:oxygen oxidoreductase (RH-hydroxylating or -epoxidizing) (MNXR21194_i), EC 1.14.14.1
   H2O + an oxidized flavoprotein + 6-hydroxymelatonin <=> melatonin + a reduced flavoprotein + dioxygen  (intracellular)
   Genes: Rpic_4258

15. L-tryptophan:oxygen 2,3-oxidoreductase (decyclizing) (MNXR5138_i), EC 1.13.11.11, 1.13.11.52
   dioxygen + L-tryptophan zwitterion <=> N-formyl-L-kynurenine zwitterion  (intracellular)
   Genes: Rpic_0708

16. N-Formyl-L-kynurenine amidohydrolase (MNXR2258_i), EC 3.5.1.9
   H(+) + L-kynurenine zwitterion + formate <=> N-formyl-L-kynurenine zwitterion + H2O  (intracellular)
   Genes: Rpic_0710

17. Formylkynurenine hydrolase (MNXR3226_i), EC 3.7.1.3
   H(+) + N-formylanthranilate + L-alanine zwitterion <=> N-formyl-L-kynurenine zwitterion + H2O  (intracellular)
   Genes: Rpic_0709

18. Tryptamine:oxygen oxidoreductase(deaminating) (MNXR5148_i), EC 1.4.3.21, 1.4.3.22, 1.4.3.4
   H(+) + H2O + dioxygen + tryptaminium <=> H(+) + NH4(+) + hydrogen peroxide + indole-3-acetaldehyde  (intracellular)
   Genes: Rpic_4331 or MetaCyc_GH94_4389_MONOMER

19. Indole-3-acetaldehyde:NAD+ oxidoreductase (MNXR654_i), EC 1.2.1.3
   H2O + indole-3-acetaldehyde + NAD(+) <=> 2 H(+) + NADH(2-) + indole-3-acetate  (intracellular)
   Genes: Rpic_2498 or Rpic_2566

20. Indole-3-acetamide amidohydrolase (MNXR55042_i), EC 3.5.1.4
   H2O + indole-3-acetamide <=> NH4(+) + indole-3-acetate  (intracellular)
   Genes: Rpic_1411 or MetaCyc_GH94_512_MONOMER or MetaCyc_GH94_1429_MONOMER

21. 3-Indoleacetonitrile aminohydrolase (MNXR3912_i), EC 3.5.5.1
   H(+) + indole-3-acetonitrile + 2 H2O <=> H(+) + NH4(+) + indole-3-acetate  (intracellular)
   Genes: Rpic_2895 or MetaCyc_GH94_2934_MONOMER

22. R02670 (MNXR46091_i), EC 1.11.1.21, 1.11.1.6
   2 H(+) + 2 hydrogen peroxide + 2 superoxide + Cinnavalininate <=> 2 3-hydroxyanthranilate + 4 dioxygen  (intracellular)
   Genes: Rpic_2922

23. 3-Hydroxy-L-kynurenine hydrolase (MNXR2978_i), EC 3.7.1.3
   H2O + 3-hydroxy-L-kynurenine zwitterion <=> H(+) + L-alanine zwitterion + 3-hydroxyanthranilate  (intracellular)
   Genes: Rpic_0709 or MetaCyc_GH94_712_MONOMER

24. 3-Hydroxyanthranilate:oxygen 3,4-oxidoreductase (decyclizing) (MNXR153_i), EC 1.13.11.6
   H(+) + cis,cis-2-amino-3-(3-oxoprop-1-enyl)but-2-enedioate <=> 3-hydroxyanthranilate + dioxygen  (intracellular)

25. L-Kynurenine,NADPH:oxygen oxidoreductase (3-hydroxylating) (MNXR3185_i), EC 1.14.13.9
   H2O + NADP(+) + 3-hydroxy-L-kynurenine zwitterion <=> H(+) + L-kynurenine zwitterion + dioxygen + NADPH  (intracellular)

26. L-Kynurenine hydrolase (MNXR3184_i), EC 3.7.1.3
   H2O + L-kynurenine zwitterion <=> H(+) + anthranilate + L-alanine zwitterion  (intracellular)
   Genes: Rpic_0709 or MetaCyc_GH94_712_MONOMER

27. N-Formylanthranilate amidohydrolase (MNXR9861_i), EC 3.5.1.9
   H2O + N-formylanthranilate <=> H(+) + anthranilate + formate  (intracellular)
   Genes: Rpic_0710

28. Aryl-formylamine amidohydrolase (MNXR9863_i), EC 3.5.1.9
   H2O + 5-hydroxy-N-formylkynurenine <=> H(+) + 5-hydroxy-L-kynurenine + formate  (intracellular)
   Genes: Rpic_0710

29. Indole-3-acetamide hydro-lyase (MNXR15529_i), EC 4.2.1.84
   indole-3-acetamide <=> indole-3-acetonitrile + H2O  (intracellular)

30. Acetyl-CoA:acetyl-CoA C-acetyltransferase (MNXR341_i), EC 2.3.1.16, 2.3.1.9
   CoA + acetoacetyl-CoA(4-) <=> 2 acetyl-CoA(4-)  (intracellular)
   Genes: Rpic_0126 or Rpic_0414 or Rpic_1445 or Rpic_1910 or Rpic_1915 or Rpic_4928

31. R04293 (MNXR4558_i)
   H2O + quinolinate(2-) <=> cis,cis-2-amino-3-(3-oxoprop-1-enyl)but-2-enedioate  (intracellular)